# Microbial metabolism in diverse environments - Piscinibacter gummiphilus (part 2 of 2)
KEGG pathway rgu01120
Organism: Piscinibacter gummiphilus (Prokaryotes > Bacteria > Betaproteobacteria > Piscinibacter)
The steps and any description are KEGG's general ones. This genome's genes are matched to them by orthology.

[Further reactions]
Uroporphyrinogen III <=> Precorrin 2. 2 S-Adenosyl-L-methionine + Uroporphyrinogen III <=> 2 S-Adenosyl-L-homocysteine + Precorrin 2 (R03194, EC 2.1.1.107). Catalysed by uroporphyrin-III C-methyltransferase: A4W93_10930; uroporphyrin-III C-methyltransferase: A4W93_06355.
Isocitrate <=> Glyoxylate. Isocitrate <=> Succinate + Glyoxylate (R00479, EC 4.1.3.1). Catalysed by isocitrate/methylisocitrate lyase: A4W93_11145.
3-Phospho-D-glycerate <=> 3-Phosphonooxypyruvate. 3-Phospho-D-glycerate + NAD+ <=> 3-Phosphonooxypyruvate + NADH + H+ (R01513, EC 1.1.1.95). Catalysed by D-3-phosphoglycerate dehydrogenase / 2-oxoglutarate reductase: A4W93_00710, A4W93_03765, A4W93_09660.
D-Ribose 5-phosphate <=> 5-Phospho-alpha-D-ribose 1-diphosphate. ATP + D-Ribose 5-phosphate <=> AMP + 5-Phospho-alpha-D-ribose 1-diphosphate (R01049, EC 2.7.6.1). Catalysed by ribose-phosphate pyrophosphokinase: A4W93_04945.
D-Lysine <=> 6-Amino-2-oxohexanoate. D-Lysine + 2-Oxo acid <=> 6-Amino-2-oxohexanoate + D-Amino acid (R02851, EC 2.6.1.21). Catalysed by D-alanine transaminase: A4W93_26180.
L-Serine <=> O-Acetyl-L-serine. L-Serine + Acetyl-CoA <=> O-Acetyl-L-serine + CoA (R00586, EC 2.3.1.30). Catalysed by serine O-acetyltransferase: A4W93_09050, A4W93_15560, A4W93_15785.
L-Serine <=> 5,10-Methylenetetrahydromethanopterin. L-Serine + 5,6,7,8-Tetrahydromethanopterin <=> 5,10-Methylenetetrahydromethanopterin + Glycine + H2O (R09099, EC 2.1.2.1). Catalysed by glycine hydroxymethyltransferase: glyA.
2-Phospho-D-glycerate <=> 3-Phospho-D-glycerate (R01518, EC 5.4.2.11). Catalysed by 2,3-bisphosphoglycerate-dependent phosphoglycerate mutase: gpmA (A4W93_23815); 2,3-bisphosphoglycerate-dependent phosphoglycerate mutase: A4W93_25705, A4W93_26380.
alpha-D-Glucose 6-phosphate <=> beta-D-Fructose 6-phosphate (R02740, EC 5.3.1.9). Catalysed by glucose-6-phosphate isomerase: A4W93_05860.
Homogentisate <=> 4-Maleylacetoacetate. Homogentisate + Oxygen <=> 4-Maleylacetoacetate (R02519, EC 1.13.11.5). Catalysed by homogentisate 1,2-dioxygenase: A4W93_14445.
4-Maleylacetoacetate <=> 4-Fumarylacetoacetate (R03181, EC 5.2.1.2). Catalysed by maleylacetoacetate isomerase: A4W93_10470.
3-Fumarylpyruvate <=> Fumarate + Pyruvate. 3-Fumarylpyruvate + H2O <=> Fumarate + Pyruvate (R01085, EC 3.7.1.20). Catalysed by fumarylpyruvate hydrolase: A4W93_10465.
4-Hydroxybenzoate <=> Phenol. 4-Hydroxybenzoate <=> Phenol + CO2 (R01238, EC 4.1.1.61). Catalysed by flavin prenyltransferase: A4W93_24415.
3,4-Dihydroxybenzoate <=> 3-Carboxy-cis,cis-muconate. 3,4-Dihydroxybenzoate + Oxygen <=> 3-Carboxy-cis,cis-muconate (R01631, EC 1.13.11.3). Catalysed by protocatechuate 3,4-dioxygenase, alpha subunit: A4W93_05450; protocatechuate 3,4-dioxygenase, beta subunit: A4W93_05445.
3,4-Dihydroxybenzoate <=> 4-Carboxy-2-hydroxymuconate semialdehyde. 3,4-Dihydroxybenzoate + Oxygen <=> 4-Carboxy-2-hydroxymuconate semialdehyde (R01632, EC 1.13.11.8). Catalysed by protocatechuate 4,5-dioxygenase, beta chain: A4W93_06660.
4-Hydroxybenzoate <=> 3,4-Dihydroxybenzoate. 4-Hydroxybenzoate + Oxygen + NADPH + H+ <=> 3,4-Dihydroxybenzoate + NADP+ + H2O (R01298, EC 1.14.13.2). Catalysed by p-hydroxybenzoate 3-monooxygenase: A4W93_05435.
S-(Hydroxymethyl)glutathione <=> S-Formylglutathione. S-(Hydroxymethyl)glutathione + NAD+ <=> S-Formylglutathione + NADH + H+ (R06983, EC 1.1.1.284). Catalysed by S-(hydroxymethyl)glutathione dehydrogenase / alcohol dehydrogenase: A4W93_19100.
S-Formylglutathione <=> Formate. S-Formylglutathione + H2O <=> Formate + Glutathione (R00527, EC 3.1.2.12). Catalysed by S-formylglutathione hydrolase: A4W93_19095.
3-Hydroxybenzaldehyde <=> 3-Hydroxybenzoate. 3-Hydroxybenzaldehyde + NAD+ + H2O <=> 3-Hydroxybenzoate + NADH + H+ (R07667, EC 1.2.1.28). Catalysed by benzaldehyde dehydrogenase (NAD): A4W93_21165.
4-Hydroxybenzaldehyde <=> 4-Hydroxybenzoate. 4-Hydroxybenzaldehyde + NAD+ + H2O <=> 4-Hydroxybenzoate + NADH + H+ (R01293, EC 1.2.1.28). Catalysed by benzaldehyde dehydrogenase (NAD): A4W93_21165.
D-Gluconic acid <=> 6-Phospho-D-gluconate. ATP + D-Gluconic acid <=> ADP + 6-Phospho-D-gluconate (R01737, EC 2.7.1.12). Catalysed by gluconokinase: A4W93_15310.
D-Gluconic acid <=> 2-Keto-D-gluconic acid. D-Gluconic acid + NADP+ <=> 2-Keto-D-gluconic acid + NADPH + H+ (R01739, EC 1.1.1.215). Catalysed by glyoxylate/hydroxypyruvate/2-ketogluconate reductase: A4W93_10980.
L-Aspartate 4-semialdehyde <=> (2S,4S)-4-Hydroxy-2,3,4,5-tetrahydrodipicolinate. L-Aspartate 4-semialdehyde + Pyruvate <=> (2S,4S)-4-Hydroxy-2,3,4,5-tetrahydrodipicolinate + H2O (R10147, EC 4.3.3.7). Catalysed by 4-hydroxy-tetrahydrodipicolinate synthase: A4W93_02235, A4W93_12175.
Pimeloyl-CoA <=> 6-Carboxyhex-2-enoyl-CoA. Pimeloyl-CoA + NAD+ <=> 6-Carboxyhex-2-enoyl-CoA + NADH + H+ (R05311, EC 1.3.1.62). Catalysed by pimeloyl-CoA dehydrogenase large subunit: A4W93_04715; pimeloyl-CoA dehydrogenase small subunit: A4W93_04665.
3-Hydroxypimeloyl-CoA <=> 3-Oxopimeloyl-CoA. 3-Hydroxypimeloyl-CoA + NAD+ <=> 3-Oxopimeloyl-CoA + NADH + H+ (R05305, EC 1.1.1.35). Catalysed by 3-hydroxyacyl-CoA dehydrogenase / enoyl-CoA hydratase / 3-hydroxybutyryl-CoA epimerase / enoyl-CoA isomerase: fadB; 3-hydroxyacyl-CoA dehydrogenase: A4W93_04655, A4W93_05895, A4W93_13660.
3-Oxopimeloyl-CoA <=> Glutaryl-CoA. 3-Oxopimeloyl-CoA + CoA <=> Glutaryl-CoA + Acetyl-CoA (R05586, EC 2.3.1.16). Catalysed by acetyl-CoA acyltransferase: A4W93_04650, A4W93_05900, A4W93_06005, A4W93_07275, A4W93_13665.
Xanthine <=> Urate. Xanthine + NAD+ + H2O <=> Urate + NADH + H+ (R02103, EC 1.17.1.4). Catalysed by xanthine dehydrogenase YagR molybdenum-binding subunit: A4W93_14895; xanthine dehydrogenase YagS FAD-binding subunit: A4W93_14890; xanthine dehydrogenase small subunit: A4W93_06315; xanthine dehydrogenase large subunit: A4W93_06320; xanthine dehydrogenase YagT iron-sulfur-binding subunit: A4W93_14885.
5-Hydroxyisourate <=> 5-Hydroxy-2-oxo-4-ureido-2,5-dihydro-1H-imidazole-5-carboxylate. 5-Hydroxyisourate + H2O <=> 5-Hydroxy-2-oxo-4-ureido-2,5-dihydro-1H-imidazole-5-carboxylate (R06601, EC 3.5.2.17). Catalysed by 5-hydroxyisourate hydrolase: A4W93_22015.
(S)-Allantoin <=> Allantoate. (S)-Allantoin + H2O <=> Allantoate (R02425, EC 3.5.2.5). Catalysed by allantoinase: A4W93_22005.
Urea <=> HCO3- + Ammonia. Urea + 2 H2O <=> HCO3- + 2 Ammonia (R13420, EC 3.5.1.5). Catalysed by urease subunit alpha: ureC (A4W93_23130); urease subunit beta: ureB (A4W93_23125); urease subunit gamma: ureA (A4W93_23115).
Ammonia <=> L-Glutamine. ATP + L-Glutamate + Ammonia <=> ADP + Orthophosphate + L-Glutamine (R00253, EC 6.3.1.2). Catalysed by glutamine synthetase: A4W93_01645, A4W93_11130.
(S)-Allantoin <=> (R)(-)-Allantoin (R03925, EC 5.1.99.3). Catalysed by allantoin racemase: A4W93_25525.
Acrylic acid <=> Acrylamide. Acrylic acid + Ammonia <=> Acrylamide + H2O (R05551, EC 3.5.1.4). Catalysed by amidase: amiE (A4W93_02305), A4W93_03810, A4W93_08795, A4W93_10900, A4W93_16150.
Sulfite <=> Sulfate. Sulfite + Oxygen + H2O <=> Sulfate + Hydrogen peroxide (R00533, EC 1.8.3.1). Catalysed by sulfite oxidase: A4W93_04600.
O-Succinyl-L-homoserine + Hydrogen sulfide <=> L-Homocysteine + Succinate (R01288, EC 2.5.1.-). Catalysed by O-succinylhomoserine sulfhydrylase: A4W93_11700.
3-Oxoadipate <=> 3-Oxoadipyl-CoA. Succinyl-CoA + 3-Oxoadipate <=> Succinate + 3-Oxoadipyl-CoA (R02990, EC 2.8.3.6). Catalysed by 3-oxoadipate CoA-transferase, alpha subunit: A4W93_05465; 3-oxoadipate CoA-transferase, beta subunit: A4W93_05470.
Methanethiol <=> Dimethyl sulfide. S-Adenosyl-L-methionine + Methanethiol <=> S-Adenosyl-L-homocysteine + Dimethyl sulfide (R11546, EC 2.1.1.334). Catalysed by methanethiol S-methyltransferase: A4W93_17455.
Thiosulfate <=> Sulfite. Thiosulfate + Cyanide ion <=> Sulfite + Thiocyanate (R01931, EC 2.8.1.1). Catalysed by thiosulfate/3-mercaptopyruvate sulfurtransferase: A4W93_19440.
Parapyruvate <=> Pyruvate. Parapyruvate <=> 2 Pyruvate (R00008, EC 4.1.3.17). Catalysed by 4-hydroxy-4-methyl-2-oxoglutarate aldolase: A4W93_03460.
Carbamoyl phosphate <=> Ammonia + CO2. ATP + Ammonia + HCO3- <=> ADP + Carbamoyl phosphate + H2O (R00150, EC 2.7.2.2). Catalysed by carbamate kinase: A4W93_10265.
D-Glucose 1-phosphate <=> UDP-glucose. UTP + D-Glucose 1-phosphate <=> Diphosphate + UDP-glucose (R00289, EC 2.7.7.9). Catalysed by UTP--glucose-1-phosphate uridylyltransferase: A4W93_20590.
UDP-glucose <=> UDP-glucuronate. UDP-glucose + H2O + 2 NAD+ <=> UDP-glucuronate + 2 NADH + 2 H+ (R00286, EC 1.1.1.22). Catalysed by UDPglucose 6-dehydrogenase: A4W93_23475.
4-Carboxy-4-hydroxy-2-oxoadipate <=> Pyruvate + Oxaloacetate. 4-Carboxy-4-hydroxy-2-oxoadipate <=> Oxaloacetate + Pyruvate (R00350, EC 4.1.3.17). Catalysed by 4-hydroxy-4-methyl-2-oxoglutarate aldolase: A4W93_03460.
O-Phospho-L-serine <=> L-Serine. O-Phospho-L-serine + H2O <=> L-Serine + Orthophosphate (R00582, EC 3.1.3.3). Catalysed by phosphoserine phosphatase: A4W93_15525.
(R)-Lactate <=> Pyruvate. (R)-Lactate + NAD+ <=> Pyruvate + NADH + H+ (R00704, EC 1.1.1.28). Catalysed by D-lactate dehydrogenase (quinone): A4W93_15105.
Ethanol <=> Acetaldehyde. Ethanol + NAD+ <=> Acetaldehyde + NADH + H+ (R00754, EC 1.1.1.1). Catalysed by S-(hydroxymethyl)glutathione dehydrogenase / alcohol dehydrogenase: A4W93_19100; alcohol dehydrogenase: A4W93_07730.
D-Fructose 1-phosphate <=> Glycerone phosphate. D-Fructose 1-phosphate <=> Glycerone phosphate + D-Glyceraldehyde (R02568, EC 4.1.2.13). Catalysed by fructose-bisphosphate aldolase, class II: A4W93_02855.
alpha-D-Glucose <=> beta-D-Glucose (R01602, EC 5.1.3.3). Catalysed by aldose 1-epimerase: A4W93_11080, A4W93_27505.
D-Glucono-1,5-lactone <=> D-Gluconic acid. D-Glucono-1,5-lactone + H2O <=> D-Gluconic acid (R01519, EC 3.1.1.17). Catalysed by gluconolactonase: A4W93_05235.
beta-D-Glucose <=> beta-D-Glucose 6-phosphate. ATP + beta-D-Glucose <=> ADP + beta-D-Glucose 6-phosphate (R01600, EC 2.7.1.2). Catalysed by glucokinase: A4W93_04245, A4W93_04290.
alpha-D-Glucose <=> alpha-D-Glucose 6-phosphate. ATP + alpha-D-Glucose <=> ADP + alpha-D-Glucose 6-phosphate (R01786, EC 2.7.1.2). Catalysed by glucokinase: A4W93_04245, A4W93_04290.
Butanal <=> Butanoyl-CoA. Butanal + CoA + NAD+ <=> Butanoyl-CoA + NADH + H+ (R01172, EC 1.2.1.10). Catalysed by acetaldehyde dehydrogenase: A4W93_06705.
Cholesterol <=> Cholest-4-en-3-one. Cholesterol + Oxygen <=> Cholest-4-en-3-one + Hydrogen peroxide (R01459, EC 1.1.3.6). Catalysed by cholesterol oxidase: A4W93_00970.
Pyridoxamine <=> Pyridoxal. Pyridoxamine + H2O + Oxygen <=> Pyridoxal + Ammonia + Hydrogen peroxide (R01710, EC 1.4.3.5). Catalysed by pyridoxamine 5'-phosphate oxidase: A4W93_19680.
Pyridoxine <=> Pyridoxal. Pyridoxine + Oxygen <=> Pyridoxal + Hydrogen peroxide (R01711, EC 1.4.3.5). Catalysed by pyridoxamine 5'-phosphate oxidase: A4W93_19680.
L-Homoserine <=> O-Phospho-L-homoserine. ATP + L-Homoserine <=> ADP + O-Phospho-L-homoserine (R01771, EC 2.7.1.39). Catalysed by homoserine kinase type II: A4W93_20530.
O-Phospho-L-homoserine <=> L-Threonine. O-Phospho-L-homoserine + H2O <=> L-Threonine + Orthophosphate (R01466, EC 4.2.3.1). Catalysed by threonine synthase: A4W93_15705.
L-Threonine <=> Glycine. L-Threonine <=> Glycine + Acetaldehyde (R00751, EC 4.1.2.48). Catalysed by threonine aldolase: A4W93_12495.
L-Homoserine <=> L-Aspartate 4-semialdehyde. L-Homoserine + NAD+ <=> L-Aspartate 4-semialdehyde + NADH + H+ (R01773, EC 1.1.1.3). Catalysed by homoserine dehydrogenase: A4W93_15710.
L-Homoserine <=> L-Aspartate 4-semialdehyde. L-Homoserine + NADP+ <=> L-Aspartate 4-semialdehyde + NADPH + H+ (R01775, EC 1.1.1.3). Catalysed by homoserine dehydrogenase: A4W93_15710.
L-Homoserine <=> O-Succinyl-L-homoserine. Succinyl-CoA + L-Homoserine <=> CoA + O-Succinyl-L-homoserine (R01777, EC 2.3.1.46). Catalysed by homoserine O-acetyltransferase/O-succinyltransferase: metX (A4W93_26910).
Pectin <=> Pectate. Pectin + n H2O <=> n Methanol + Pectate (R02362, EC 3.1.1.11). Catalysed by pectinesterase: A4W93_01415.
Pectate <=> 4-(4-Deoxy-alpha-D-gluc-4-enuronosyl)-D-galacturonate. Pectate <=> 4-(4-Deoxy-alpha-D-gluc-4-enuronosyl)-D-galacturonate + Pectate (R02361, EC 4.2.2.2). Catalysed by pectate lyase: A4W93_15815.
L-Rhamnose <=> L-Rhamnulose (R02437, EC 5.3.1.14). Catalysed by L-rhamnose isomerase / sugar isomerase: A4W93_00190, A4W93_06470.
(S)-Lactate <=> Pyruvate. (S)-Lactate + NAD+ <=> Pyruvate + NADH + H+ (R00703, EC 1.1.1.27). Catalysed by L-lactate dehydrogenase: A4W93_14780.
2-Dehydro-3-deoxy-L-rhamnonate <=> 2,4-Diketo-3-deoxy-L-fuconate. 2-Dehydro-3-deoxy-L-rhamnonate + NAD+ <=> 2,4-Diketo-3-deoxy-L-fuconate + NADH + H+ (R11339, EC 1.1.1.401). Catalysed by 2-dehydro-3-deoxy-L-rhamnonate dehydrogenase (NAD+): A4W93_06530.
epsilon-Caprolactone <=> 6-Hydroxyhexanoic acid. epsilon-Caprolactone + H2O <=> 6-Hydroxyhexanoic acid (R03751, EC 3.1.1.17). Catalysed by gluconolactonase: A4W93_05235.
N-Succinyl-LL-2,6-diaminoheptanedioate <=> LL-2,6-Diaminoheptanedioate. N-Succinyl-LL-2,6-diaminoheptanedioate + H2O <=> Succinate + LL-2,6-Diaminoheptanedioate (R02734, EC 3.5.1.18). Catalysed by succinyl-diaminopimelate desuccinylase: A4W93_03915, A4W93_10050, A4W93_21995.
LL-2,6-Diaminoheptanedioate <=> meso-2,6-Diaminoheptanedioate (R02735, EC 5.1.1.7). Catalysed by diaminopimelate epimerase: A4W93_03110.
meso-2,6-Diaminoheptanedioate <=> L-Lysine. meso-2,6-Diaminoheptanedioate <=> L-Lysine + CO2 (R00451, EC 4.1.1.20). Catalysed by diaminopimelate decarboxylase: A4W93_05705.
L-Fuculose 1-phosphate <=> (S)-Lactaldehyde + Glycerone phosphate. L-Fuculose 1-phosphate <=> Glycerone phosphate + (S)-Lactaldehyde (R02262, EC 4.1.2.17). Catalysed by L-fuculose-phosphate aldolase: A4W93_21235.
2-Carboxy-2,5-dihydro-5-oxofuran-2-acetate <=> 3-Carboxy-cis,cis-muconate (R03307, EC 5.5.1.2). Catalysed by 3-carboxy-cis,cis-muconate cycloisomerase: A4W93_05455.
2-Carboxy-2,5-dihydro-5-oxofuran-2-acetate <=> 2-Oxo-2,3-dihydrofuran-5-acetate. 2-Carboxy-2,5-dihydro-5-oxofuran-2-acetate <=> 2-Oxo-2,3-dihydrofuran-5-acetate + CO2 (R03470, EC 4.1.1.44). Catalysed by 4-carboxymuconolactone decarboxylase: A4W93_25145, A4W93_28505.
3-Hydroxy-3-(4-methylpent-3-en-1-yl)glutaryl-CoA <=> 7-Methyl-3-oxo-6-octenoyl-CoA. 3-Hydroxy-3-(4-methylpent-3-en-1-yl)glutaryl-CoA <=> 7-Methyl-3-oxo-6-octenoyl-CoA + Acetate (R08090, EC 4.1.3.4). Catalysed by hydroxymethylglutaryl-CoA lyase: A4W93_03895, A4W93_17470, A4W93_25350.
7-Methyl-3-oxo-6-octenoyl-CoA <=> 5-Methylhex-4-enoyl-CoA + Acetyl-CoA. 7-Methyl-3-oxo-6-octenoyl-CoA + CoA <=> 5-Methylhex-4-enoyl-CoA + Acetyl-CoA (R08091, EC 2.3.1.16). Catalysed by acetyl-CoA acyltransferase: A4W93_04650, A4W93_05900, A4W93_06005, A4W93_07275, A4W93_13665.
(2E)-5-Methylhexa-2,4-dienoyl-CoA <=> 3-Hydroxy-5-methylhex-4-enoyl-CoA. (2E)-5-Methylhexa-2,4-dienoyl-CoA + H2O <=> 3-Hydroxy-5-methylhex-4-enoyl-CoA (R08093, EC 4.2.1.17). Catalysed by enoyl-CoA hydratase: A4W93_07295; 3-hydroxyacyl-CoA dehydrogenase / enoyl-CoA hydratase / 3-hydroxybutyryl-CoA epimerase / enoyl-CoA isomerase: fadB.
3-Hydroxy-5-methylhex-4-enoyl-CoA <=> 5-Methyl-3-oxo-4-hexenoyl-CoA. 3-Hydroxy-5-methylhex-4-enoyl-CoA + NAD+ <=> 5-Methyl-3-oxo-4-hexenoyl-CoA + NADH + H+ (R08094, EC 1.1.1.35). Catalysed by 3-hydroxyacyl-CoA dehydrogenase / enoyl-CoA hydratase / 3-hydroxybutyryl-CoA epimerase / enoyl-CoA isomerase: fadB.
5-Methyl-3-oxo-4-hexenoyl-CoA <=> 3-Methylcrotonyl-CoA. 5-Methyl-3-oxo-4-hexenoyl-CoA + CoA <=> 3-Methylcrotonyl-CoA + Acetyl-CoA (R08095, EC 2.3.1.16). Catalysed by acetyl-CoA acyltransferase: A4W93_04650, A4W93_05900, A4W93_06005, A4W93_07275, A4W93_13665.
O-Phospho-L-serine <=> 3-Phosphonooxypyruvate. O-Phospho-L-serine + 2-Oxoglutarate <=> 3-Phosphonooxypyruvate + L-Glutamate (R04173, EC 2.6.1.52). Catalysed by phosphoserine aminotransferase: A4W93_08200.
2,3,4,5-Tetrahydrodipicolinate <=> (2S,4S)-4-Hydroxy-2,3,4,5-tetrahydrodipicolinate. 2,3,4,5-Tetrahydrodipicolinate + NAD+ + H2O <=> (2S,4S)-4-Hydroxy-2,3,4,5-tetrahydrodipicolinate + NADH + H+ (R04198, EC 1.17.1.8). Catalysed by 4-hydroxy-tetrahydrodipicolinate reductase: A4W93_26630.
2,3,4,5-Tetrahydrodipicolinate <=> (2S,4S)-4-Hydroxy-2,3,4,5-tetrahydrodipicolinate. 2,3,4,5-Tetrahydrodipicolinate + NADP+ + H2O <=> (2S,4S)-4-Hydroxy-2,3,4,5-tetrahydrodipicolinate + NADPH + H+ (R04199, EC 1.17.1.8). Catalysed by 4-hydroxy-tetrahydrodipicolinate reductase: A4W93_26630.
Protoanemonin <=> cis-Acetylacrylate. Protoanemonin + H2O <=> cis-Acetylacrylate (R05510, EC 3.1.1.45). Catalysed by carboxymethylenebutenolidase: A4W93_07370, A4W93_15260, A4W93_19470, A4W93_27640.
2-Pyrone-4,6-dicarboxylate <=> (1E)-4-Oxobut-1-ene-1,2,4-tricarboxylate. 2-Pyrone-4,6-dicarboxylate + H2O <=> (1E)-4-Oxobut-1-ene-1,2,4-tricarboxylate (R04277, EC 3.1.1.57). Catalysed by 2-pyrone-4,6-dicarboxylate lactonase: A4W93_03355.
2,3,4,5-Tetrahydrodipicolinate <=> N-Succinyl-2-L-amino-6-oxoheptanedioate. Succinyl-CoA + 2,3,4,5-Tetrahydrodipicolinate + H2O <=> CoA + N-Succinyl-2-L-amino-6-oxoheptanedioate (R04365, EC 2.3.1.117). Catalysed by 2,3,4,5-tetrahydropyridine-2,6-dicarboxylate N-succinyltransferase: A4W93_10060.
N-Succinyl-LL-2,6-diaminoheptanedioate <=> N-Succinyl-2-L-amino-6-oxoheptanedioate. N-Succinyl-LL-2,6-diaminoheptanedioate + 2-Oxoglutarate <=> N-Succinyl-2-L-amino-6-oxoheptanedioate + L-Glutamate (R04475, EC 2.6.1.17). Catalysed by acetylornithine/N-succinyldiaminopimelate aminotransferase: argD (A4W93_16895), A4W93_18245; N-succinyldiaminopimelate aminotransferase: A4W93_10065.
4-Carboxy-4-hydroxy-2-oxoadipate <=> (1E,3E)-4-Hydroxybuta-1,3-diene-1,2,4-tricarboxylate. 4-Carboxy-4-hydroxy-2-oxoadipate <=> (1E)-4-Oxobut-1-ene-1,2,4-tricarboxylate + H2O (R04478, EC 4.2.1.83). Catalysed by 4-oxalmesaconate hydratase: A4W93_03455.
cis-4-Carboxymethylenebut-2-en-4-olide <=> 2-Maleylacetate. cis-4-Carboxymethylenebut-2-en-4-olide + H2O <=> 2-Maleylacetate (R03893, EC 3.1.1.45). Catalysed by carboxymethylenebutenolidase: A4W93_07370, A4W93_15260, A4W93_19470, A4W93_27640.
Chloroacetaldehyde <=> Chloroacetic acid. Chloroacetaldehyde + NAD+ + H2O <=> Chloroacetic acid + NADH + H+ (R05286, EC 1.2.1.3). Catalysed by aldehyde dehydrogenase (NAD+): A4W93_01495, A4W93_01725, A4W93_18540, A4W93_26880.
Chloroacetic acid <=> Glycolate. Chloroacetic acid + H2O <=> Glycolate + Hydrochloric acid (R05287, EC 3.8.1.3). Catalysed by haloacetate dehalogenase: A4W93_17060, A4W93_22330.
trans-3-Chloro-2-propene-1-ol <=> trans-3-Chloroallyl aldehyde. trans-3-Chloro-2-propene-1-ol + NAD+ <=> trans-3-Chloroallyl aldehyde + NADH + H+ (R05233, EC 1.1.1.1). Catalysed by S-(hydroxymethyl)glutathione dehydrogenase / alcohol dehydrogenase: A4W93_19100; alcohol dehydrogenase: A4W93_07730.
trans-3-Chloroallyl aldehyde <=> trans-3-Chloroacrylic acid. trans-3-Chloroallyl aldehyde + H2O <=> trans-3-Chloroacrylic acid + 2 H+ (R05237, EC 1.2.1.3). Catalysed by aldehyde dehydrogenase (NAD+): A4W93_01495, A4W93_01725, A4W93_18540, A4W93_26880.
cis-3-Chloro-2-propene-1-ol <=> cis-3-Chloroallyl aldehyde. cis-3-Chloro-2-propene-1-ol + NAD+ <=> cis-3-Chloroallyl aldehyde + NADH + H+ (R05234, EC 1.1.1.1). Catalysed by S-(hydroxymethyl)glutathione dehydrogenase / alcohol dehydrogenase: A4W93_19100; alcohol dehydrogenase: A4W93_07730.
cis-3-Chloroallyl aldehyde <=> cis-3-Chloroacrylic acid. cis-3-Chloroallyl aldehyde + H2O <=> cis-3-Chloroacrylic acid + 2 H+ (R05238, EC 1.2.1.3). Catalysed by aldehyde dehydrogenase (NAD+): A4W93_01495, A4W93_01725, A4W93_18540, A4W93_26880.
Benzoylacetyl-CoA <=> Benzoyl-CoA. Benzoylacetyl-CoA + CoA <=> Benzoyl-CoA + Acetyl-CoA (R05506, EC 2.3.1.16). Catalysed by acetyl-CoA acyltransferase: A4W93_04650, A4W93_05900, A4W93_06005, A4W93_07275, A4W93_13665.
Phenylpropanoate <=> cis-3-(Carboxy-ethyl)-3,5-cyclo-hexadiene-1,2-diol. Phenylpropanoate + Oxygen + NADH + H+ <=> cis-3-(Carboxy-ethyl)-3,5-cyclo-hexadiene-1,2-diol + NAD+ (R06782, EC 1.14.12.19). Catalysed by 3-phenylpropionate/trans-cinnamate dioxygenase ferredoxin reductase component: A4W93_01655.
Ethylbenzene <=> cis-1,2-Dihydro-3-ethylcatechol. Ethylbenzene + Oxygen + NADH + H+ <=> cis-1,2-Dihydro-3-ethylcatechol + NAD+ (R05440, EC 1.14.12.-). Catalysed by ethylbenzene dioxygenase subunit alpha: A4W93_06670; ethylbenzene dioxygenase subunit beta: A4W93_06675.
cis-2-Chloro-4-carboxymethylenebut-2-en-1,4-olide <=> 2-Chloromaleylacetate. cis-2-Chloro-4-carboxymethylenebut-2-en-1,4-olide + H2O <=> 2-Chloromaleylacetate (R05511, EC 3.1.1.45). Catalysed by carboxymethylenebutenolidase: A4W93_07370, A4W93_15260, A4W93_19470, A4W93_27640.
trans-4-Carboxymethylenebut-2-en-4-olide <=> 2-Maleylacetate. trans-4-Carboxymethylenebut-2-en-4-olide + H2O <=> 2-Maleylacetate (R06838, EC 3.1.1.45). Catalysed by carboxymethylenebutenolidase: A4W93_07370, A4W93_15260, A4W93_19470, A4W93_27640.
Cyanuric acid <=> 1-Carboxybiuret. Cyanuric acid + H2O <=> 1-Carboxybiuret (R12332, EC 3.5.2.15). Catalysed by cyanuric acid amidohydrolase: A4W93_01790.
1-Carboxybiuret <=> Urea-1,3-dicarboxylate. 1-Carboxybiuret + H2O <=> Urea-1,3-dicarboxylate + Ammonia (R12333, EC 3.5.1.131). Catalysed by 1-carboxybiuret hydrolase: A4W93_06100.
Urea-1-carboxylate <=> CO2. Urea-1-carboxylate + H2O <=> 2 CO2 + 2 Ammonia (R00005, EC 3.5.1.54). Catalysed by allophanate hydrolase: A4W93_06125, A4W93_16145.
Biuret <=> Urea-1-carboxylate. Biuret + H2O <=> Urea-1-carboxylate + Ammonia (R05563, EC 3.5.1.84). Catalysed by biuret amidohydrolase: A4W93_06050, A4W93_06060.
Ferulate <=> Feruloyl-CoA. Ferulate + CoA + ATP <=> Feruloyl-CoA + Products of ATP breakdown (R05744, EC 6.2.1.34). Catalysed by trans-feruloyl-CoA synthase: A4W93_06700.
2,5-Dichloro-carboxymethylenebut-2-en-4-olide <=> 2,5-Dichloro-4-oxohex-2-enedioate. 2,5-Dichloro-carboxymethylenebut-2-en-4-olide + H2O <=> 2,5-Dichloro-4-oxohex-2-enedioate (R06835, EC 3.1.1.45). Catalysed by carboxymethylenebutenolidase: A4W93_07370, A4W93_15260, A4W93_19470, A4W93_27640.
1-Hydroxymethylnaphthalene <=> 1-Naphthaldehyde. 1-Hydroxymethylnaphthalene + NAD+ <=> 1-Naphthaldehyde + NADH + H+ (R06917, EC 1.1.1.1). Catalysed by S-(hydroxymethyl)glutathione dehydrogenase / alcohol dehydrogenase: A4W93_19100; alcohol dehydrogenase: A4W93_07730.
(2-Naphthyl)methanol <=> 2-Naphthaldehyde. (2-Naphthyl)methanol + NAD+ <=> 2-Naphthaldehyde + NADH + H+ (R06927, EC 1.1.1.1). Catalysed by S-(hydroxymethyl)glutathione dehydrogenase / alcohol dehydrogenase: A4W93_19100; alcohol dehydrogenase: A4W93_07730.
2-Phenylacetamide <=> Phenylacetic acid. 2-Phenylacetamide + H2O <=> Phenylacetic acid + Ammonia (R02540, EC 3.5.1.4). Catalysed by amidase: amiE, A4W93_03810, A4W93_08795, A4W93_10900, A4W93_16150.
Phenylacetonitrile <=> Phenylacetic acid. Phenylacetonitrile + 2 H2O <=> Phenylacetic acid + Ammonia (R07855, EC 3.5.5.1). Catalysed by nitrilase: A4W93_02370.
3-Hydroxy-5-oxohexanoate <=> 3-Hydroxy-5-oxohexanoyl-CoA. 3-Hydroxy-5-oxohexanoate + Acetyl-CoA <=> 3-Hydroxy-5-oxohexanoyl-CoA + Acetate (R07832, EC 2.8.3.8). Catalysed by acetate CoA/acetoacetate CoA-transferase alpha subunit: A4W93_16490; acetate CoA/acetoacetate CoA-transferase beta subunit: A4W93_16495.
Thiobenzamide <=> Thiobenzamide S-oxide. Thiobenzamide + Oxygen + NADPH + H+ <=> Thiobenzamide S-oxide + NADP+ + H2O (R07836, EC 1.14.13.-). Catalysed by monooxygenase: A4W93_16365.
Thiobenzamide S-oxide <=> Thiobenzamide S,S-dioxide. Thiobenzamide S-oxide + NADPH + H+ + Oxygen <=> Thiobenzamide S,S-dioxide + NADP+ + H2O (R07837, EC 1.14.13.-). Catalysed by monooxygenase: A4W93_16365.
Benzonitrile <=> Benzoate. Benzonitrile + 2 H2O <=> Benzoate + Ammonia (R05591, EC 3.5.5.1). Catalysed by nitrilase: A4W93_02370.
Benzamide <=> Benzoate. Benzamide + H2O <=> Benzoate + Ammonia (R05590, EC 3.5.1.4). Catalysed by amidase: amiE, A4W93_03810, A4W93_08795, A4W93_10900, A4W93_16150.
Trinitrotoluene <=> 4-Hydroxylamino-2,6-dinitrotoluene. Trinitrotoluene + 2 NADPH + 2 H+ <=> 4-Hydroxylamino-2,6-dinitrotoluene + 2 NADP+ + H2O (R08014, EC 1.-.-.-). Catalysed by N-ethylmaleimide reductase: A4W93_03935, A4W93_28745.
Trinitrotoluene <=> 4-Hydroxylamino-2,6-dinitrotoluene. Trinitrotoluene + 2 NADH + 2 H+ <=> 4-Hydroxylamino-2,6-dinitrotoluene + 2 NAD+ + H2O (R08017, EC 1.-.-.-). Catalysed by N-ethylmaleimide reductase: A4W93_03935, A4W93_28745.
Trinitrotoluene <=> 2-Hydroxylamino-4,6-dinitrotoluene. Trinitrotoluene + 2 NADH + 2 H+ <=> 2-Hydroxylamino-4,6-dinitrotoluene + 2 NAD+ + H2O (R08042, EC 1.-.-.-). Catalysed by N-ethylmaleimide reductase: A4W93_03935, A4W93_28745.
5-Fluoromuconolactone <=> 2-Maleylacetate. 5-Fluoromuconolactone + H2O <=> 2-Maleylacetate + Hydrofluoric acid (R08120, EC 3.1.1.45). Catalysed by carboxymethylenebutenolidase: A4W93_07370, A4W93_15260, A4W93_19470, A4W93_27640.
4-Fluoromuconolactone <=> 2-Maleylacetate. 4-Fluoromuconolactone + H2O <=> 2-Maleylacetate + Hydrofluoric acid (R08121, EC 3.1.1.45). Catalysed by carboxymethylenebutenolidase: A4W93_07370, A4W93_15260, A4W93_19470, A4W93_27640.
2,3,5-Trichlorodienelactone <=> 2,3,5-Trichloromaleylacetate. 2,3,5-Trichlorodienelactone + H2O <=> 2,3,5-Trichloromaleylacetate (R09136, EC 3.1.1.45). Catalysed by carboxymethylenebutenolidase: A4W93_07370, A4W93_15260, A4W93_19470, A4W93_27640.
3-Chloro-2-methyldienelactone <=> 3-Chloro-2-methylmaleylacetate. 3-Chloro-2-methyldienelactone + H2O <=> 3-Chloro-2-methylmaleylacetate (R09220, EC 3.1.1.45). Catalysed by carboxymethylenebutenolidase: A4W93_07370, A4W93_15260, A4W93_19470, A4W93_27640.
2-Chloro-5-methyl-cis-dienelactone <=> 2-Chloro-5-methylmaleylacetate. 2-Chloro-5-methyl-cis-dienelactone + H2O <=> 2-Chloro-5-methylmaleylacetate (R09222, EC 3.1.1.45). Catalysed by carboxymethylenebutenolidase: A4W93_07370, A4W93_15260, A4W93_19470, A4W93_27640.
3-O-Methylgallate <=> 2-Pyrone-4,6-dicarboxylate. 3-O-Methylgallate + Oxygen <=> 2-Pyrone-4,6-dicarboxylate + Methanol (R04280, EC 1.13.11.8). Catalysed by protocatechuate 4,5-dioxygenase, beta chain: A4W93_06660.
Gallate <=> (1E)-4-Oxobut-1-ene-1,2,4-tricarboxylate. Gallate + Oxygen <=> (1E)-4-Oxobut-1-ene-1,2,4-tricarboxylate (R09565, EC 1.13.11.57, 1.13.11.8). Catalysed by gallate dioxygenase: A4W93_03465; protocatechuate 4,5-dioxygenase, beta chain: A4W93_06660.
3-O-Methylgallate <=> 4-Carboxy-2-hydroxy-6-methoxy-6-oxohexa-2,4-dienoate. 3-O-Methylgallate + Oxygen <=> 4-Carboxy-2-hydroxy-6-methoxy-6-oxohexa-2,4-dienoate (R09272, EC 1.13.11.8). Catalysed by protocatechuate 4,5-dioxygenase, beta chain: A4W93_06660.
Methanesulfonic acid <=> Sulfite. Methanesulfonic acid + Reduced FMN + Oxygen <=> FMN + Sulfite + H2O + Formaldehyde (R10206, EC 1.14.14.34, 1.14.14.5). Catalysed by FMN reductase: A4W93_13915, A4W93_24865; alkanesulfonate monooxygenase: A4W93_10550.
Oxamate <=> Ammonia + Oxalate. Oxamate + H2O <=> Oxalate + Ammonia (R11617, EC 3.5.1.126). Catalysed by oxamate amidohydrolase: A4W93_00555.
3,24-Dioxocholest-4-en-26-oyl-CoA <=> 3-Oxochol-4-en-24-oyl-CoA. 3,24-Dioxocholest-4-en-26-oyl-CoA + CoA <=> 3-Oxochol-4-en-24-oyl-CoA + Propanoyl-CoA (R13467, EC 2.3.1.16). Catalysed by acetyl-CoA acyltransferase: A4W93_04650, A4W93_05900, A4W93_06005, A4W93_07275, A4W93_13665.
3,22-Dioxochol-4-en-24-oyl-CoA <=> 3-Oxopregnene-20-carboxyl-CoA. 3,22-Dioxochol-4-en-24-oyl-CoA + CoA <=> 3-Oxopregnene-20-carboxyl-CoA + Acetyl-CoA (R13471, EC 2.3.1.16). Catalysed by acetyl-CoA acyltransferase: A4W93_04650, A4W93_05900, A4W93_06005, A4W93_07275, A4W93_13665.
(2E)-3-[(3aS,4S,5R,7aS)-5-Hydroxy-7a-methyl-1-oxooctahydro-1H-inden-4-yl]prop-2-enoyl-CoA <=> 3-[(3aS,4S,5R,7aS)-5-Hydroxy-7a-methyl-1-oxooctahydro-1H-inden-4-yl]-3-hydroxypropanoyl-CoA. (2E)-3-[(3aS,4S,5R,7aS)-5-Hydroxy-7a-methyl-1-oxooctahydro-1H-inden-4-yl]prop-2-enoyl-CoA + H2O <=> 3-[(3aS,4S,5R,7aS)-5-Hydroxy-7a-methyl-1-oxooctahydro-1H-inden-4-yl]-3-hydroxypropanoyl-CoA (R13477, EC 4.2.1.-). Catalysed by enoyl-CoA hydratase: A4W93_07750.
3-[(3aS,4S,5R,7aS)-5-Hydroxy-7a-methyl-1-oxooctahydro-1H-inden-4-yl]-3-oxopropanoyl-CoA <=> (3aS,4S,5R,7aS)-5-Hydroxy-7a-methyl-1-oxooctahydro-1H-indene-4-carboxyl-CoA + Acetyl-CoA. 3-[(3aS,4S,5R,7aS)-5-Hydroxy-7a-methyl-1-oxooctahydro-1H-inden-4-yl]-3-oxopropanoyl-CoA + CoA <=> (3aS,4S,5R,7aS)-5-Hydroxy-7a-methyl-1-oxooctahydro-1H-indene-4-carboxyl-CoA + Acetyl-CoA (R13479, EC 2.3.1.16). Catalysed by acetyl-CoA acyltransferase: A4W93_04650, A4W93_05900, A4W93_06005, A4W93_07275, A4W93_13665.
9-Carboxy-6-methyl-3,7-dioxononanoyl-CoA <=> 7-Carboxy-4-methyl-5-oxoheptanoyl-CoA. 9-Carboxy-6-methyl-3,7-dioxononanoyl-CoA + CoA <=> 7-Carboxy-4-methyl-5-oxoheptanoyl-CoA + Acetyl-CoA (R13483, EC 2.3.1.16). Catalysed by acetyl-CoA acyltransferase: A4W93_04650, A4W93_05900, A4W93_06005, A4W93_07275, A4W93_13665.
Guanidine <=> Carboxyguanidine. ATP + Guanidine + HCO3- <=> ADP + Orthophosphate + Carboxyguanidine (R13626, EC 6.3.4.26). Catalysed by urea/guanidine carboxylase: A4W93_24680.

[Other genes on the map]
A4W93_07160: carnitine dehydratase [K01796; EC 5.1.99.4]
A4W93_01650: ferredoxin [K04755]
A4W93_09365: 2Fe-2S ferredoxin [K04755]

[Modules complete in this genome]
Pentose phosphate pathway, non-oxidative phase, fructose-6P => ribose-5P (M00007)
Entner-Doudoroff pathway, glucose-6P => glyceraldehyde-3P + pyruvate (M00008)
Assimilatory sulfate reduction, sulfate => H2S (M00176)
Dissimilatory nitrate reduction, nitrate => ammonia (M00530)
Phosphate acetyltransferase-acetate kinase pathway, acetyl-CoA => acetate (M00579)
CAM (Crassulacean acid metabolism), dark (M00168)
Methylcitrate cycle (M00982)
